Biosynthesis of secondary metabolites - Moritella yayanosii (part 1 of 3)
KEGG pathway mya01110
Organism: Moritella yayanosii (Prokaryotes > Bacteria > other Gammaproteobacteria > Moritella)
Projected from a reference pathway through KEGG orthologs, so not all of it need apply to this organism.
Class: Pathway map

Heme biosynthesis, plants and bacteria, glutamate => heme (module M00121, complete in this genome):
1) L-Glutamate <=> L-Glutamyl-tRNA(Glu). tRNA(Glu) + L-Glutamate + ATP <=> L-Glutamyl-tRNA(Glu) + Diphosphate + AMP (R05578, EC 6.1.1.17). Catalysed by glutamyl-tRNA synthetase: gltX (MORIYA_4322).
2) L-Glutamyl-tRNA(Glu) <=> (S)-4-Amino-5-oxopentanoate. L-Glutamyl-tRNA(Glu) + NADPH + H+ <=> (S)-4-Amino-5-oxopentanoate + tRNA(Glu) + NADP+ (R04109, EC 1.2.1.70). Catalysed by glutamyl-tRNA reductase: hemA (MORIYA_3563).
3) (S)-4-Amino-5-oxopentanoate <=> 5-Aminolevulinate. 5-Aminolevulinate <=> (S)-4-Amino-5-oxopentanoate (R02272, EC 5.4.3.8). Catalysed by glutamate-1-semialdehyde 2,1-aminomutase: hemL (MORIYA_3876).
4) 5-Aminolevulinate <=> Porphobilinogen. 2 5-Aminolevulinate <=> Porphobilinogen + 2 H2O (R00036, EC 4.2.1.24). Catalysed by porphobilinogen synthase: hemB (MORIYA_3034).
5) Porphobilinogen <=> Hydroxymethylbilane. 4 Porphobilinogen + H2O <=> Hydroxymethylbilane + 4 Ammonia (R00084, EC 2.5.1.61). Catalysed by hydroxymethylbilane synthase: hemC (MORIYA_3044).
6) Hydroxymethylbilane <=> Uroporphyrinogen III. Hydroxymethylbilane <=> Uroporphyrinogen III + H2O (R03165, EC 4.2.1.75). Catalysed by uroporphyrinogen-III synthase: MORIYA_3043.
7) Uroporphyrinogen III <=> Coproporphyrinogen III. Uroporphyrinogen III <=> Coproporphyrinogen III + 4 CO2 (R03197, EC 4.1.1.37). Catalysed by uroporphyrinogen decarboxylase: hemE (MORIYA_3513).
8) Coproporphyrinogen III <=> Protoporphyrinogen IX. Coproporphyrinogen III + Oxygen <=> Protoporphyrinogen IX + 2 CO2 + 2 H2O (R03220, EC 1.3.3.3). Catalysed by coproporphyrinogen III oxidase: hemF (MORIYA_3953). Alternatively: Coproporphyrinogen III + 2 S-Adenosyl-L-methionine <=> Protoporphyrinogen IX + 2 CO2 + 2 L-Methionine + 2 5'-Deoxyadenosine (R06895, EC 1.3.98.3). Catalysed by oxygen-independent coproporphyrinogen III oxidase: hemN (MORIYA_3075).
9) Protoporphyrinogen IX <=> Protoporphyrin. Protoporphyrinogen IX + 3 Quinone <=> Protoporphyrin + 3 Hydroquinone (R09489, EC 1.3.5.3). Catalysed by menaquinone-dependent protoporphyrinogen oxidase: hemG (MORIYA_2958).
10) Protoporphyrin <=> Heme. Protoporphyrin + Fe2+ <=> Heme + 2 H+ (R00310, EC 4.98.1.1). Catalysed by protoporphyrin/coproporphyrin ferrochelatase: hemH (MORIYA_0293).

Valine/isoleucine biosynthesis, pyruvate => valine / 2-oxobutanoate => isoleucine (module M00019, complete in this genome):
1) Pyruvate <=> (S)-2-Acetolactate. (S)-2-Acetolactate + CO2 <=> 2 Pyruvate (R00226, EC 2.2.1.6). Catalysed by acetolactate synthase I/II/III large subunit: ilvI (MORIYA_2414), ilvG (MORIYA_2922); acetolactate synthase I/III small subunit: ilvH (MORIYA_2413); acetolactate synthase II small subunit: ilvM (MORIYA_2921).
2) (S)-2-Acetolactate <=> 3-Hydroxy-3-methyl-2-oxobutanoic acid (R05071, EC 1.1.1.86). Catalysed by ketol-acid reductoisomerase: ilvC (MORIYA_2906).
3) 3-Hydroxy-3-methyl-2-oxobutanoic acid <=> (R)-2,3-Dihydroxy-3-methylbutanoate. (R)-2,3-Dihydroxy-3-methylbutanoate + NADP+ <=> 3-Hydroxy-3-methyl-2-oxobutanoic acid + NADPH + H+ (R04440, EC 1.1.1.86). Catalysed by ketol-acid reductoisomerase: ilvC.
* Alternative to steps 2-3: (S)-2-Acetolactate => (R)-2,3-Dihydroxy-3-methylbutanoate. (R)-2,3-Dihydroxy-3-methylbutanoate + NADP+ <=> (S)-2-Acetolactate + NADPH + H+ (R04439, EC 1.1.1.86). Catalysed by ketol-acid reductoisomerase: ilvC.
4) (R)-2,3-Dihydroxy-3-methylbutanoate <=> 3-Methyl-2-oxobutanoic acid. (R)-2,3-Dihydroxy-3-methylbutanoate <=> 3-Methyl-2-oxobutanoic acid + H2O (R04441, EC 4.2.1.9). Catalysed by dihydroxy-acid dehydratase: ilvD (MORIYA_2919).
5) 3-Methyl-2-oxobutanoic acid <=> L-Valine. L-Valine + 2-Oxoglutarate <=> 3-Methyl-2-oxobutanoic acid + L-Glutamate (R01214, EC 2.6.1.42). Catalysed by branched-chain amino acid aminotransferase: ilvE (MORIYA_2920).
6) New starting compound: 2-Oxobutanoate <=> (S)-2-Aceto-2-hydroxybutanoate. Pyruvate + 2-Oxobutanoate <=> (S)-2-Aceto-2-hydroxybutanoate + CO2 (R08648, EC 2.2.1.6). Catalysed by acetolactate synthase I/II/III large subunit: ilvI, ilvG; acetolactate synthase I/III small subunit: ilvH; acetolactate synthase II small subunit: ilvM.
7) (S)-2-Aceto-2-hydroxybutanoate <=> (R)-3-Hydroxy-3-methyl-2-oxopentanoate (R05069, EC 1.1.1.86). Catalysed by ketol-acid reductoisomerase: ilvC.
8) (R)-3-Hydroxy-3-methyl-2-oxopentanoate <=> (R)-2,3-Dihydroxy-3-methylpentanoate. (R)-2,3-Dihydroxy-3-methylpentanoate + NADP+ <=> (R)-3-Hydroxy-3-methyl-2-oxopentanoate + NADPH + H+ (R05068, EC 1.1.1.86). Catalysed by ketol-acid reductoisomerase: ilvC.
9) (R)-2,3-Dihydroxy-3-methylpentanoate <=> (S)-3-Methyl-2-oxopentanoic acid. (R)-2,3-Dihydroxy-3-methylpentanoate <=> (S)-3-Methyl-2-oxopentanoic acid + H2O (R05070, EC 4.2.1.9). Catalysed by dihydroxy-acid dehydratase: ilvD.
10) (S)-3-Methyl-2-oxopentanoic acid <=> L-Isoleucine. L-Isoleucine + 2-Oxoglutarate <=> (S)-3-Methyl-2-oxopentanoic acid + L-Glutamate (R02199, EC 2.6.1.42). Catalysed by branched-chain amino acid aminotransferase: ilvE.

Histidine biosynthesis, PRPP => histidine (module M00026, complete in this genome):
1) 5-Phospho-alpha-D-ribose 1-diphosphate <=> 1-(5-Phospho-D-ribosyl)-ATP. 1-(5-Phospho-D-ribosyl)-ATP + Diphosphate <=> ATP + 5-Phospho-alpha-D-ribose 1-diphosphate (R01071, EC 2.4.2.17). Catalysed by ATP phosphoribosyltransferase: hisG (MORIYA_0842).
2) 1-(5-Phospho-D-ribosyl)-ATP <=> Phosphoribosyl-AMP. 1-(5-Phospho-D-ribosyl)-ATP + H2O <=> Phosphoribosyl-AMP + Diphosphate (R04035, EC 3.6.1.31). Catalysed by phosphoribosyl-AMP cyclohydrolase / phosphoribosyl-ATP pyrophosphohydrolase: hisI (MORIYA_0848).
3) Phosphoribosyl-AMP <=> 5-(5-Phospho-D-ribosylaminoformimino)-1-(5-phosphoribosyl)-imidazole-4-carboxamide. Phosphoribosyl-AMP + H2O <=> 5-(5-Phospho-D-ribosylaminoformimino)-1-(5-phosphoribosyl)-imidazole-4-carboxamide (R04037, EC 3.5.4.19). Catalysed by phosphoribosyl-AMP cyclohydrolase / phosphoribosyl-ATP pyrophosphohydrolase: hisI.
4) 5-(5-Phospho-D-ribosylaminoformimino)-1-(5-phosphoribosyl)-imidazole-4-carboxamide <=> N-(5'-Phospho-D-1'-ribulosylformimino)-5-amino-1-(5''-phospho-D-ribosyl)-4-imidazolecarboxamide (R04640, EC 5.3.1.16). Catalysed by phosphoribosylformimino-5-aminoimidazole carboxamide ribotide isomerase: hisA (MORIYA_0503).
5) N-(5'-Phospho-D-1'-ribulosylformimino)-5-amino-1-(5''-phospho-D-ribosyl)-4-imidazolecarboxamide <=> D-erythro-1-(Imidazol-4-yl)glycerol 3-phosphate. N-(5'-Phospho-D-1'-ribulosylformimino)-5-amino-1-(5''-phospho-D-ribosyl)-4-imidazolecarboxamide + L-Glutamine <=> D-erythro-1-(Imidazol-4-yl)glycerol 3-phosphate + 1-(5'-Phosphoribosyl)-5-amino-4-imidazolecarboxamide + L-Glutamate (R04558, EC 4.3.2.10). Catalysed by imidazole glycerol-phosphate synthase subunit HisF: hisF (MORIYA_0847); imidazole glycerol-phosphate synthase subunit HisH: hisH (MORIYA_0846).
6) D-erythro-1-(Imidazol-4-yl)glycerol 3-phosphate <=> 3-(Imidazol-4-yl)-2-oxopropyl phosphate. D-erythro-1-(Imidazol-4-yl)glycerol 3-phosphate <=> 3-(Imidazol-4-yl)-2-oxopropyl phosphate + H2O (R03457, EC 4.2.1.19). Catalysed by imidazoleglycerol-phosphate dehydratase / histidinol-phosphatase: hisB (MORIYA_0845).
7) 3-(Imidazol-4-yl)-2-oxopropyl phosphate <=> L-Histidinol phosphate. L-Histidinol phosphate + 2-Oxoglutarate <=> 3-(Imidazol-4-yl)-2-oxopropyl phosphate + L-Glutamate (R03243, EC 2.6.1.9). Catalysed by histidinol-phosphate aminotransferase: hisC (MORIYA_0382), hisC (MORIYA_0844).
8) L-Histidinol phosphate <=> L-Histidinol. L-Histidinol phosphate + H2O <=> L-Histidinol + Orthophosphate (R03013, EC 3.1.3.15). Catalysed by imidazoleglycerol-phosphate dehydratase / histidinol-phosphatase: hisB.
9) L-Histidinol <=> L-Histidinal. L-Histidinol + NAD+ <=> L-Histidinal + NADH + H+ (R03012, EC 1.1.1.23). Catalysed by histidinol dehydrogenase: hisD (MORIYA_0843).
10) L-Histidinal <=> L-Histidine. L-Histidinal + H2O + NAD+ <=> L-Histidine + NADH + H+ (R01163, EC 1.1.1.23). Catalysed by histidinol dehydrogenase: hisD.

Riboflavin biosynthesis, plants and bacteria, GTP => riboflavin/FMN/FAD (module M00125, complete in this genome):
1) GTP <=> 2,5-Diamino-6-(5-phospho-D-ribosylamino)pyrimidin-4(3H)-one. GTP + 4 H2O <=> Formate + 2,5-Diamino-6-(5-phospho-D-ribosylamino)pyrimidin-4(3H)-one + 2 Orthophosphate (R00425, EC 3.5.4.25). Catalysed by GTP cyclohydrolase II: ribA (MORIYA_3491); 3,4-dihydroxy 2-butanone 4-phosphate synthase / GTP cyclohydrolase II: ribB (MORIYA_3716).
2) 2,5-Diamino-6-(5-phospho-D-ribosylamino)pyrimidin-4(3H)-one <=> 5-Amino-6-(5'-phosphoribosylamino)uracil. 2,5-Diamino-6-(5-phospho-D-ribosylamino)pyrimidin-4(3H)-one + H2O <=> 5-Amino-6-(5'-phosphoribosylamino)uracil + Ammonia (R03459, EC 3.5.4.26). Catalysed by diaminohydroxyphosphoribosylaminopyrimidine deaminase / 5-amino-6-(5-phosphoribosylamino)uracil reductase: ribD (MORIYA_3714).
3) 5-Amino-6-(5'-phosphoribosylamino)uracil <=> 5-Amino-6-(5'-phospho-D-ribitylamino)uracil. 5-Amino-6-(5'-phospho-D-ribitylamino)uracil + NADP+ <=> 5-Amino-6-(5'-phosphoribosylamino)uracil + NADPH + H+ (R03458, EC 1.1.1.193). Catalysed by diaminohydroxyphosphoribosylaminopyrimidine deaminase / 5-amino-6-(5-phosphoribosylamino)uracil reductase: ribD.
4) 5-Amino-6-(5'-phospho-D-ribitylamino)uracil <=> 5-Amino-6-(1-D-ribitylamino)uracil. 5-Amino-6-(5'-phospho-D-ribitylamino)uracil + H2O <=> 5-Amino-6-(1-D-ribitylamino)uracil + Orthophosphate (R07280, EC 3.1.3.104). Catalysed by FMN hydrolase / 5-amino-6-(5-phospho-D-ribitylamino)uracil phosphatase: MORIYA_0373, MORIYA_3058.
5) New starting compound: D-Ribulose 5-phosphate <=> L-3,4-Dihydroxybutan-2-one 4-phosphate. D-Ribulose 5-phosphate <=> L-3,4-Dihydroxybutan-2-one 4-phosphate + Formate (R07281, EC 4.1.99.12). Catalysed by 3,4-dihydroxy 2-butanone 4-phosphate synthase: ribB (MORIYA_1890); 3,4-dihydroxy 2-butanone 4-phosphate synthase / GTP cyclohydrolase II: ribB.
6) 5-Amino-6-(1-D-ribitylamino)uracil + L-3,4-Dihydroxybutan-2-one 4-phosphate <=> 6,7-Dimethyl-8-(D-ribityl)lumazine. 5-Amino-6-(1-D-ribitylamino)uracil + L-3,4-Dihydroxybutan-2-one 4-phosphate <=> 6,7-Dimethyl-8-(D-ribityl)lumazine + 2 H2O + Orthophosphate (R04457, EC 2.5.1.78). Catalysed by 6,7-dimethyl-8-ribityllumazine synthase: ribH (MORIYA_3717).
7) 6,7-Dimethyl-8-(D-ribityl)lumazine <=> Riboflavin. 2 6,7-Dimethyl-8-(D-ribityl)lumazine <=> Riboflavin + 5-Amino-6-(1-D-ribitylamino)uracil (R00066, EC 2.5.1.9). Catalysed by riboflavin synthase: ribC (MORIYA_0925), ribE (MORIYA_3715).
8) Riboflavin <=> FMN. ATP + Riboflavin <=> ADP + FMN (R00549, EC 2.7.1.26). Catalysed by riboflavin kinase / FMN adenylyltransferase: ribF (MORIYA_2493).
9) FMN <=> FAD. ATP + FMN <=> Diphosphate + FAD (R00161, EC 2.7.7.2). Catalysed by riboflavin kinase / FMN adenylyltransferase: ribF.

Ubiquinone biosynthesis, prokaryotes, chorismate (+ polyprenyl-PP) => ubiquinol (module M00117, complete in this genome):
1) Chorismate <=> 4-Hydroxybenzoate. 4-Hydroxybenzoate + Pyruvate <=> Chorismate (R01302, EC 4.1.3.40). Catalysed by chorismate lyase: ubiC (MORIYA_3170).
2) 4-Hydroxybenzoate + all-trans-Polyprenyl diphosphate <=> 4-Hydroxy-3-polyprenylbenzoate. all-trans-Polyprenyl diphosphate + 4-Hydroxybenzoate <=> 4-Hydroxy-3-polyprenylbenzoate + Diphosphate (R05000, EC 2.5.1.39). Catalysed by 4-hydroxybenzoate polyprenyltransferase: ubiA (MORIYA_3171).
3) 4-Hydroxy-3-polyprenylbenzoate <=> 2-Polyprenylphenol. 2-Polyprenylphenol + CO2 <=> 4-Hydroxy-3-polyprenylbenzoate (R04985, EC 4.1.1.98). Catalysed by 4-hydroxy-3-polyprenylbenzoate decarboxylase: ubiD (MORIYA_3039); flavin prenyltransferase: ubiX (MORIYA_3651).
4) 2-Polyprenylphenol <=> 2-Polyprenyl-6-hydroxyphenol. 2-Polyprenylphenol + NADPH + H+ + Oxygen <=> 2-Polyprenyl-6-hydroxyphenol + NADP+ + H2O (R08768, EC 1.14.13.240). Catalysed by 2-polyprenylphenol 6-hydroxylase: visC (MORIYA_2076).
5) 2-Polyprenyl-6-hydroxyphenol <=> 2-Polyprenyl-6-methoxyphenol. 2-Polyprenyl-6-hydroxyphenol + S-Adenosyl-L-methionine <=> 2-Polyprenyl-6-methoxyphenol + S-Adenosyl-L-homocysteine (R08769, EC 2.1.1.222). Catalysed by 2-polyprenyl-6-hydroxyphenyl methylase / 3-demethylubiquinone-9 3-methyltransferase: ubiG (MORIYA_1176).
6) 2-Polyprenyl-6-methoxyphenol <=> 2-Methoxy-6-all-trans-polyprenyl-1,4-benzoquinol. 2-Polyprenyl-6-methoxyphenol + Oxygen <=> 2-Methoxy-6-all-trans-polyprenyl-1,4-benzoquinol + H2O (R12658, EC 1.14.13.-). Catalysed by 2-octaprenyl-6-methoxyphenol hydroxylase: ubiH (MORIYA_2077).
7) 2-Methoxy-6-all-trans-polyprenyl-1,4-benzoquinol <=> 5-Methoxy-2-methyl-3-(all-trans-polyprenyl)benzene-1,4-diol. S-Adenosyl-L-methionine + 2-Methoxy-6-all-trans-polyprenyl-1,4-benzoquinol <=> S-Adenosyl-L-homocysteine + 5-Methoxy-2-methyl-3-(all-trans-polyprenyl)benzene-1,4-diol (R09737, EC 2.1.1.201). Catalysed by demethylmenaquinone methyltransferase / 2-methoxy-6-polyprenyl-1,4-benzoquinol methylase: ubiE (MORIYA_3025).
8) 5-Methoxy-2-methyl-3-(all-trans-polyprenyl)benzene-1,4-diol <=> 3-Demethylubiquinol. 5-Methoxy-2-methyl-3-(all-trans-polyprenyl)benzene-1,4-diol + Reduced acceptor + Oxygen <=> 3-Demethylubiquinol + Acceptor + H2O (R12067, EC 1.14.99.60). Catalysed by 3-demethoxyubiquinol 3-hydroxylase: ubiF (MORIYA_3556).
9) 3-Demethylubiquinol <=> Ubiquinol. S-Adenosyl-L-methionine + 3-Demethylubiquinol <=> S-Adenosyl-L-homocysteine + Ubiquinol (R12657, EC 2.1.1.64). Catalysed by 2-polyprenyl-6-hydroxyphenyl methylase / 3-demethylubiquinone-9 3-methyltransferase: ubiG.

Ubiquinone biosynthesis, O2-independent, prokaryotes, chorismate (+ polyprenyl-PP) => ubiquinol (module M00989, complete in this genome):
1) Chorismate <=> 4-Hydroxybenzoate. Reaction R01302 (ubiC), as in step 1 of module M00117.
2) 4-Hydroxybenzoate + all-trans-Polyprenyl diphosphate <=> 4-Hydroxy-3-polyprenylbenzoate. Reaction R05000 (ubiA), as in step 2 of module M00117.
3) 4-Hydroxy-3-polyprenylbenzoate <=> 2-Polyprenylphenol. Reaction R04985 (ubiD, ubiX), as in step 3 of module M00117.
4) 2-Polyprenylphenol <=> 2-Polyprenyl-6-hydroxyphenol. 2-Polyprenylphenol + Prephenate + Acceptor <=> 2-Polyprenyl-6-hydroxyphenol + Phenylpyruvate + CO2 + Reduced acceptor (R13439, EC 1.97.1.15). Catalysed by 2-(all-trans-polyprenyl)phenol 6-hydroxylase (prephenate) UbiU: yhbU (MORIYA_3780); 2-(all-trans-polyprenyl)phenol 6-hydroxylase (prephenate) UbiV: yhbV (MORIYA_3779).
5) 2-Polyprenyl-6-hydroxyphenol <=> 2-Polyprenyl-6-methoxyphenol. Reaction R08769 (ubiG), as in step 5 of module M00117.
6) 2-Polyprenyl-6-methoxyphenol <=> 2-Methoxy-6-all-trans-polyprenyl-1,4-benzoquinol. 2-Polyprenyl-6-methoxyphenol + Prephenate + Acceptor <=> 2-Methoxy-6-all-trans-polyprenyl-1,4-benzoquinol + Phenylpyruvate + CO2 + Reduced acceptor (R13440, EC 1.97.1.15). Catalysed by 2-(all-trans-polyprenyl)phenol 6-hydroxylase (prephenate) UbiU: yhbU; 2-(all-trans-polyprenyl)phenol 6-hydroxylase (prephenate) UbiV: yhbV.
7) 2-Methoxy-6-all-trans-polyprenyl-1,4-benzoquinol <=> 5-Methoxy-2-methyl-3-(all-trans-polyprenyl)benzene-1,4-diol. Reaction R09737 (ubiE), as in step 7 of module M00117.
8) 5-Methoxy-2-methyl-3-(all-trans-polyprenyl)benzene-1,4-diol <=> 3-Demethylubiquinol. 5-Methoxy-2-methyl-3-(all-trans-polyprenyl)benzene-1,4-diol + Prephenate + Acceptor <=> 3-Demethylubiquinol + Phenylpyruvate + CO2 + Reduced acceptor (R13441, EC 1.97.1.15). Catalysed by 2-(all-trans-polyprenyl)phenol 6-hydroxylase (prephenate) UbiU: yhbU; 2-(all-trans-polyprenyl)phenol 6-hydroxylase (prephenate) UbiV: yhbV.
9) 3-Demethylubiquinol <=> Ubiquinol. Reaction R12657 (ubiG), as in step 9 of module M00117.

Shikimate pathway, phosphoenolpyruvate + erythrose-4P => chorismate (module M00022, complete in this genome):
1) Phosphoenolpyruvate + D-Erythrose 4-phosphate <=> 2-Dehydro-3-deoxy-D-arabino-heptonate 7-phosphate. Phosphoenolpyruvate + D-Erythrose 4-phosphate + H2O <=> 2-Dehydro-3-deoxy-D-arabino-heptonate 7-phosphate + Orthophosphate (R01826, EC 2.5.1.54). Catalysed by 3-deoxy-7-phosphoheptulonate synthase: aroG (MORIYA_0296), aroH (MORIYA_2758), aroF (MORIYA_3903).
2) 2-Dehydro-3-deoxy-D-arabino-heptonate 7-phosphate <=> 3-Dehydroquinate. 2-Dehydro-3-deoxy-D-arabino-heptonate 7-phosphate <=> 3-Dehydroquinate + Orthophosphate (R03083, EC 4.2.3.4). Catalysed by 3-dehydroquinate synthase: aroB (MORIYA_3365).
3) 3-Dehydroquinate <=> 3-Dehydroshikimate. 3-Dehydroquinate <=> 3-Dehydroshikimate + H2O (R03084, EC 4.2.1.10). Catalysed by 3-dehydroquinate dehydratase II: aroQ (MORIYA_2600).
4) 3-Dehydroshikimate <=> Shikimate. Shikimate + NADP+ <=> 3-Dehydroshikimate + NADPH + H+ (R02413, EC 1.1.1.25). Catalysed by shikimate dehydrogenase: aroE (MORIYA_2860).
5) Shikimate <=> Shikimate 3-phosphate. ATP + Shikimate <=> ADP + Shikimate 3-phosphate (R02412, EC 2.7.1.71). Catalysed by shikimate kinase: aroK (MORIYA_3364).
6) Shikimate 3-phosphate <=> 5-O-(1-Carboxyvinyl)-3-phosphoshikimate. Phosphoenolpyruvate + Shikimate 3-phosphate <=> Orthophosphate + 5-O-(1-Carboxyvinyl)-3-phosphoshikimate (R03460, EC 2.5.1.19). Catalysed by 3-phosphoshikimate 1-carboxyvinyltransferase: aroA (MORIYA_0383).
7) 5-O-(1-Carboxyvinyl)-3-phosphoshikimate <=> Chorismate. 5-O-(1-Carboxyvinyl)-3-phosphoshikimate <=> Chorismate + Orthophosphate (R01714, EC 4.2.3.5). Catalysed by chorismate synthase: aroC (MORIYA_1936).

Glyoxylate cycle (module M00012, complete in this genome):
1) Acetyl-CoA + Oxaloacetate <=> Citrate. Citrate + CoA <=> Acetyl-CoA + H2O + Oxaloacetate (R00351, EC 2.3.3.1, 2.3.3.5). Catalysed by citrate synthase: gltA (MORIYA_1038); 2-methylcitrate synthase: prpC (MORIYA_0359).
2) Citrate <=> cis-Aconitate. Citrate <=> cis-Aconitate + H2O (R01325, EC 4.2.1.3). Catalysed by aconitate hydratase 2 / 2-methylisocitrate dehydratase: acnB (MORIYA_3330).
3) cis-Aconitate <=> Isocitrate. Isocitrate <=> cis-Aconitate + H2O (R01900, EC 4.2.1.3). Catalysed by aconitate hydratase 2 / 2-methylisocitrate dehydratase: acnB.
4) Isocitrate <=> Glyoxylate. Isocitrate <=> Succinate + Glyoxylate (R00479, EC 4.1.3.1). Catalysed by isocitrate/methylisocitrate lyase: MORIYA_3799, aceA (MORIYA_3835).
5) Acetyl-CoA + Glyoxylate <=> (S)-Malate. (S)-Malate + CoA <=> Acetyl-CoA + H2O + Glyoxylate (R00472, EC 2.3.3.9). Catalysed by malate synthase: aceB (MORIYA_3798).
6) (S)-Malate <=> Oxaloacetate. (S)-Malate + NAD+ <=> Oxaloacetate + NADH + H+ (R00342, EC 1.1.1.37). Catalysed by malate dehydrogenase: mdh (MORIYA_3422).

Threonine biosynthesis, aspartate => homoserine => threonine (module M00018, complete in this genome):
1) L-Aspartate <=> 4-Phospho-L-aspartate. ATP + L-Aspartate <=> ADP + 4-Phospho-L-aspartate (R00480, EC 2.7.2.4). Catalysed by aspartate kinase: lysC (MORIYA_2481); bifunctional aspartokinase / homoserine dehydrogenase 1: thrA (MORIYA_2102); bifunctional aspartokinase / homoserine dehydrogenase 2: metL (MORIYA_2841).
2) 4-Phospho-L-aspartate <=> L-Aspartate 4-semialdehyde. L-Aspartate 4-semialdehyde + Orthophosphate + NADP+ <=> 4-Phospho-L-aspartate + NADPH + H+ (R02291, EC 1.2.1.11). Catalysed by aspartate-semialdehyde dehydrogenase: asd (MORIYA_0115).
3) L-Aspartate 4-semialdehyde <=> L-Homoserine. L-Homoserine + NAD+ <=> L-Aspartate 4-semialdehyde + NADH + H+ (R01773, EC 1.1.1.3). Catalysed by bifunctional aspartokinase / homoserine dehydrogenase 1: thrA; bifunctional aspartokinase / homoserine dehydrogenase 2: metL. Alternatively: L-Homoserine + NADP+ <=> L-Aspartate 4-semialdehyde + NADPH + H+ (R01775, EC 1.1.1.3). Catalysed by bifunctional aspartokinase / homoserine dehydrogenase 1: thrA; bifunctional aspartokinase / homoserine dehydrogenase 2: metL.
4) L-Homoserine <=> O-Phospho-L-homoserine. ATP + L-Homoserine <=> ADP + O-Phospho-L-homoserine (R01771, EC 2.7.1.39). Catalysed by homoserine kinase: thrB (MORIYA_2101).
5) O-Phospho-L-homoserine <=> L-Threonine. O-Phospho-L-homoserine + H2O <=> L-Threonine + Orthophosphate (R01466, EC 4.2.3.1). Catalysed by threonine synthase: thrC (MORIYA_2100).

Pantothenate biosynthesis, valine/L-aspartate => pantothenate (module M00119, complete in this genome):
1) L-Valine <=> 3-Methyl-2-oxobutanoic acid. Reaction R01214 (ilvE), as in step 5 of module M00019.
2) 3-Methyl-2-oxobutanoic acid <=> 2-Dehydropantoate. 5,10-Methylenetetrahydrofolate + 3-Methyl-2-oxobutanoic acid + H2O <=> Tetrahydrofolate + 2-Dehydropantoate (R01226, EC 2.1.2.11). Catalysed by 3-methyl-2-oxobutanoate hydroxymethyltransferase: panB (MORIYA_3861).
3) 2-Dehydropantoate <=> (R)-Pantoate. (R)-Pantoate + NADP+ <=> 2-Dehydropantoate + NADPH + H+ (R02472, EC 1.1.1.169). Catalysed by 2-dehydropantoate 2-reductase: MORIYA_2378.
4) New starting compound: L-Aspartate <=> beta-Alanine. L-Aspartate <=> beta-Alanine + CO2 (R00489, EC 4.1.1.11). Catalysed by aspartate 1-decarboxylase: panD (MORIYA_3859).
5) (R)-Pantoate + beta-Alanine <=> Pantothenate. ATP + (R)-Pantoate + beta-Alanine <=> AMP + Diphosphate + Pantothenate (R02473, EC 6.3.2.1). Catalysed by pantoate--beta-alanine ligase: panC (MORIYA_3860).

Leucine biosynthesis, 2-oxoisovalerate => 2-oxoisocaproate (module M00432, complete in this genome):
1) 3-Methyl-2-oxobutanoic acid + Acetyl-CoA <=> alpha-Isopropylmalate. alpha-Isopropylmalate + CoA <=> Acetyl-CoA + 3-Methyl-2-oxobutanoic acid + H2O (R01213, EC 2.3.3.13). Catalysed by 2-isopropylmalate synthase: leuA (MORIYA_2419), leuA (MORIYA_2715).
2) alpha-Isopropylmalate <=> (2R,3S)-3-Isopropylmalate. alpha-Isopropylmalate <=> 2-Isopropylmaleate + H2O (R03968, EC 4.2.1.33). Catalysed by 3-isopropylmalate/(R)-2-methylmalate dehydratase large subunit: leuC (MORIYA_0422); 3-isopropylmalate/(R)-2-methylmalate dehydratase small subunit: leuD (MORIYA_0421). Then: (2R,3S)-3-Isopropylmalate <=> 2-Isopropylmaleate + H2O (R04001, EC 4.2.1.33). Catalysed by 3-isopropylmalate/(R)-2-methylmalate dehydratase large subunit: leuC; 3-isopropylmalate/(R)-2-methylmalate dehydratase small subunit: leuD.
3) (2R,3S)-3-Isopropylmalate => 4-Methyl-2-oxopentanoate. (2R,3S)-3-Isopropylmalate + NAD+ <=> (2S)-2-Isopropyl-3-oxosuccinate + NADH + H+ (R04426, EC 1.1.1.85). Catalysed by 3-isopropylmalate dehydrogenase: leuB (MORIYA_2420). Then: 4-Methyl-2-oxopentanoate + CO2 <=> (2S)-2-Isopropyl-3-oxosuccinate (R01652). Non-enzymatic.

dTDP-L-Rha biosynthesis, Glc-1P => dTDP-L-Rha (module M00793, complete in this genome):
1) D-Glucose 1-phosphate <=> dTDP-glucose. dTTP + D-Glucose 1-phosphate <=> Diphosphate + dTDP-glucose (R02328, EC 2.7.7.24). Catalysed by glucose-1-phosphate thymidylyltransferase: rmlA (MORIYA_1212), rmlA (MORIYA_3683).
2) dTDP-glucose <=> dTDP-4-oxo-6-deoxy-D-glucose. dTDP-glucose <=> dTDP-4-oxo-6-deoxy-D-glucose + H2O (R06513, EC 4.2.1.46). Catalysed by dTDP-glucose 4,6-dehydratase: rmlB (MORIYA_1213), rmlB (MORIYA_3682).
3) dTDP-4-oxo-6-deoxy-D-glucose <=> dTDP-4-dehydro-beta-L-rhamnose (R06514, EC 5.1.3.13). Catalysed by dTDP-4-dehydrorhamnose 3,5-epimerase: rmlC (MORIYA_1211), rmlC (MORIYA_3685).
4) dTDP-4-dehydro-beta-L-rhamnose <=> dTDP-L-rhamnose. dTDP-L-rhamnose + NADP+ <=> dTDP-4-dehydro-beta-L-rhamnose + NADPH + H+ (R02777, EC 1.1.1.133). Catalysed by dTDP-4-dehydrorhamnose reductase: rmlD (MORIYA_1210), rmlD (MORIYA_3684).

Phenylalanine biosynthesis, chorismate => phenylpyruvate => phenylalanine (module M00024, complete in this genome):
1) Chorismate <=> Prephenate (R01715, EC 5.4.99.5). Catalysed by chorismate mutase / prephenate dehydratase: pheA (MORIYA_3905); chorismate mutase / prephenate dehydrogenase: tyrA (MORIYA_3904).
2) Prephenate <=> Phenylpyruvate. Prephenate <=> Phenylpyruvate + H2O + CO2 (R01373, EC 4.2.1.51). Catalysed by chorismate mutase / prephenate dehydratase: pheA.
3) Phenylpyruvate <=> L-Phenylalanine. L-Phenylalanine + 2-Oxoglutarate <=> Phenylpyruvate + L-Glutamate (R00694, EC 2.6.1.57, 2.6.1.9). Catalysed by histidinol-phosphate aminotransferase: hisC; aromatic-amino-acid transaminase: aspC (MORIYA_0345).

Cysteine biosynthesis, serine => cysteine (module M00021, complete in this genome):
1) L-Serine <=> O-Acetyl-L-serine. L-Serine + Acetyl-CoA <=> O-Acetyl-L-serine + CoA (R00586, EC 2.3.1.30). Catalysed by serine O-acetyltransferase: cysE (MORIYA_3188).
2) O-Acetyl-L-serine + Hydrogen sulfide <=> L-Cysteine. O-Acetyl-L-serine + Hydrogen sulfide <=> L-Cysteine + Acetate (R00897, EC 2.5.1.47). Catalysed by cysteine synthase: cysK (MORIYA_4314).

Menaquinone biosynthesis, chorismate (+ polyprenyl-PP) => menaquinol (module M00116, partly present):
1) Chorismate <=> Isochorismate (R01717, EC 5.4.4.2). Catalysed by menaquinone-specific isochorismate synthase: menF (MORIYA_1410).
2) Isochorismate <=> 2-Succinyl-5-enolpyruvyl-6-hydroxy-3-cyclohexene-1-carboxylate. Isochorismate + 2-Oxoglutarate <=> 2-Succinyl-5-enolpyruvyl-6-hydroxy-3-cyclohexene-1-carboxylate + CO2 (R08165, EC 2.2.1.9). Catalysed by 2-succinyl-5-enolpyruvyl-6-hydroxy-3-cyclohexene-1-carboxylate synthase: menD (MORIYA_1409).
3) 2-Succinyl-5-enolpyruvyl-6-hydroxy-3-cyclohexene-1-carboxylate <=> (1R,6R)-6-Hydroxy-2-succinylcyclohexa-2,4-diene-1-carboxylate. 2-Succinyl-5-enolpyruvyl-6-hydroxy-3-cyclohexene-1-carboxylate <=> (1R,6R)-6-Hydroxy-2-succinylcyclohexa-2,4-diene-1-carboxylate + Pyruvate (R08166, EC 4.2.99.20). Catalysed by 2-succinyl-6-hydroxy-2,4-cyclohexadiene-1-carboxylate synthase: menH (MORIYA_1408).
4) (1R,6R)-6-Hydroxy-2-succinylcyclohexa-2,4-diene-1-carboxylate <=> 2-Succinylbenzoate. 2-Succinylbenzoate + H2O <=> (1R,6R)-6-Hydroxy-2-succinylcyclohexa-2,4-diene-1-carboxylate (R04031, EC 4.2.1.113). Catalysed by o-succinylbenzoate synthase: menC (MORIYA_1406).
5) 2-Succinylbenzoate <=> 2-Succinylbenzoyl-CoA. ATP + 2-Succinylbenzoate + CoA <=> AMP + Diphosphate + 2-Succinylbenzoyl-CoA (R04030, EC 6.2.1.26). Catalysed by o-succinylbenzoate---CoA ligase: MORIYA_1405.
6) 2-Succinylbenzoyl-CoA <=> 1,4-Dihydroxy-2-naphthoyl-CoA. 2-Succinylbenzoyl-CoA <=> 1,4-Dihydroxy-2-naphthoyl-CoA + H2O (R07263, EC 4.1.3.36). Catalysed by naphthoate synthase: menB (MORIYA_1407).
7) 1,4-Dihydroxy-2-naphthoyl-CoA <=> 1,4-Dihydroxy-2-naphthoate. Reaction R07262. No gene is listed for this step.
8) 1,4-Dihydroxy-2-naphthoate + all-trans-Polyprenyl diphosphate <=> Demethylmenaquinol. all-trans-Polyprenyl diphosphate + 1,4-Dihydroxy-2-naphthoate <=> Demethylmenaquinol + Diphosphate + CO2 (R10757, EC 2.5.1.74). Catalysed by 1,4-dihydroxy-2-naphthoate polyprenyltransferase: menA (MORIYA_1703), MORIYA_2432.
9) Demethylmenaquinol <=> Menaquinol. Demethylmenaquinol + S-Adenosyl-L-methionine <=> Menaquinol + S-Adenosyl-L-homocysteine (R09736, EC 2.1.1.163). Catalysed by demethylmenaquinone methyltransferase / 2-methoxy-6-polyprenyl-1,4-benzoquinol methylase: ubiE.

C5 isoprenoid biosynthesis, non-mevalonate pathway (module M00096, partly present):
1) D-Glyceraldehyde 3-phosphate + Pyruvate <=> 1-Deoxy-D-xylulose 5-phosphate. Pyruvate + D-Glyceraldehyde 3-phosphate <=> 1-Deoxy-D-xylulose 5-phosphate + CO2 (R05636, EC 2.2.1.7). Catalysed by 1-deoxy-D-xylulose-5-phosphate synthase: dxs (MORIYA_3722).
